One subsystem of AGORA2 Staphylococcus aureus M1291, a genome-scale metabolic model of Staphylococcus aureus M1291, version 2.01: 14 reactions and 13 genes.

1. 3,4-Dihydroxy-2-butanone-4-phosphate synthase, EC 4.1.99.12
   D-ribulose 5-phosphate(2-) -> 3,4-dihydroxy-2-butanone 4-phosphate + Formate + H+  (cytosol)
   Genes: 1158484.3.1671_6.peg

2. riboflavin synthase, EC 2.5.1.9
   4-(1-D-Ribitylamino)-5-aminouracil + 3,4-dihydroxy-2-butanone 4-phosphate -> 6,7-Dimethyl-8-(1-D-ribityl)lumazine + 2 H2O + phosphate  (cytosol)
   Genes: 1158484.3.1670_8.peg

3. riboflavin synthase, EC 2.5.1.9
   2 6,7-Dimethyl-8-(1-D-ribityl)lumazine -> 4-(1-D-Ribitylamino)-5-aminouracil + Riboflavin  (cytosol)
   Genes: 1158484.3.1672_10.peg

4. Riboflavin Kinase, EC 2.7.1.26
   ATP + Riboflavin -> ADP + FMN + H+  (cytosol)
   Genes: 1158484.3.1169_17_19.peg

5. FMN Adenylyltransferase, EC 2.7.7.2
   ATP + FMN + H+ -> FAD + Diphosphate  (cytosol)
   Genes: 1158484.3.1169_17_19.peg

6. FMN reductase, EC 1.5.1.29
   FMN + H+ + NADH -> Reduced FMN + NAD+  (cytosol)
   Genes: U7M_RS05435

7. diaminohydroxyphosphoribosylaminopryrimidine deaminase (25drapp), EC 3.5.4.26
   2,5-Diamino-6-(ribosylamino)-4-(3H)-pyrimidinone 5-phosphate + H2O + H+ -> 5-Amino-6-(5-phosphoribosylamino)uracil + Ammonium  (cytosol)
   Genes: 1158484.3.1673_2_5.peg

8. 5-amino-6-(5-phosphoribosylamino)uracil reductase, EC 1.1.1.193
   5-Amino-6-(5-phosphoribosylamino)uracil + H+ + NADPH -> 5-Amino-6-(5-phosphoribitylamino)uracil + NADP+  (cytosol)
   Genes: 1158484.3.1673_2_5.peg

9. pyrimidine phosphatase, EC 3.1.3.-
   5-Amino-6-(5-phosphoribitylamino)uracil + H2O -> 4-(1-D-Ribitylamino)-5-aminouracil + phosphate  (cytosol)
   Genes: 1158484.3.834.peg

10. Ferroxidase, EC 1.16.3.1
   4 Fe2+ + 4 H+ + O2 -> 4 Fe3+ + 2 H2O  (cytosol)
   Genes: U7M_RS14225

11. GTP cyclohydrolase II, EC 3.5.4.25
   GTP + 3 H2O -> 2,5-Diamino-6-hydroxy-4-(5-phosphoribosylamino)-pyrimidine + Formate + 2 H+ + Diphosphate  (cytosol)
   Genes: 1158484.3.1671_6.peg

12. diaminohydroxyphosphoribosylaminopyrimidine deaminase, EC 3.5.4.26
   2,5-Diamino-6-hydroxy-4-(5-phosphoribosylamino)-pyrimidine + H2O + H+ -> 5-Amino-6-(5-phosphoribosylamino)uracil + Ammonium  (cytosol)
   Genes: U7M_RS12315 and U7M_RS12315

13. GTP diphosphokinase, EC 2.7.6.5
   ATP + GTP -> AMP + Guanosine 3-diphosphate 5-triphosphate + H+  (cytosol)
   Genes: U7M_RS11670 or (U7M_RS08390 or U7M_RS16020)

14. 5-Nucleotidase (dTMP), EC 3.1.3.35, 3.1.3.5, 3.1.3.89
   H2O + NMN -> phosphate + N-Ribosylnicotinamide  (cytosol)
   Genes: U7M_RS17160

Genes: 1158484.3.1673_2_5.peg, 1158484.3.1671_6.peg, U7M_RS12315, U7M_RS14225, 1158484.3.1169_17_19.peg, U7M_RS05435, U7M_RS11670, U7M_RS08390, U7M_RS16020, U7M_RS17160, 1158484.3.834.peg, 1158484.3.1670_8.peg, 1158484.3.1672_10.peg

Subsystem: Vitamin B2 metabolism